target_model_Cluster24_t1pks (kaist-sbml/gem): Glutamate Metabolism
Organism: an organism or community that the file does not name
6 reactions and 8 genes.

1. Glutamate Decarboxylase (GLUDC), EC 4.1.1.15
   H+ + L-Glutamate => CO2 + 4-Aminobutanoate  (cytoplasm)
   Genes: XNR_RS00570 or XNR_RS22795

2. glutamate dehydrogenase (NAD, irreversible) (GLUDxi), EC 1.4.1.2, 1.4.1.3, 1.4.1.4
   L-Glutamate + NAD+ + H2O => Ammonium + NADH + H+ + 2-Oxoglutarate  (cytoplasm)
   Genes: XNR_RS09315

3. glutamate dehydrogenase (NADP, irreversible) (GLUDyi)
   Ammonium + 2-Oxoglutarate + H+ + NADPH => L-Glutamate + H2O + NADP+  (cytoplasm)
   Genes: XNR_RS16160

4. glutamine synthetase (GLNS), EC 6.3.1.2
   ATP + Ammonium + L-Glutamate => H+ + Phosphate + ADP + L-Glutamine  (cytoplasm)
   Genes: XNR_RS23195 or XNR_RS22940

5. glutaminase (GLUN), EC 1.4.1.13, 1.4.7.1, 3.5.1.2
   H2O + L-Glutamine => L-Glutamate + Ammonium  (cytoplasm)
   Genes: XNR_RS19100

6. glutamate synthase (NADH2) (GLUSx), EC 1.4.1.14
   H+ + 2-Oxoglutarate + NADH + L-Glutamine => 2 L-Glutamate + NAD+  (cytoplasm)
   Genes: XNR_RS24040